One subsystem of Path2Models BMID000000140450, a genome-scale metabolic model of Mycobacterium tuberculosis (strain KZN 1435 / MDR): 13 reactions and 35 genes.
The model assigns no subsystems; reactions are grouped by the KEGG pathway of their KEGG reaction, so a group may be only a fragment of its pathway. Arrows are two-way because the pipeline did not curate directions.

- H2O + N(tele)-methylhistaminium + dioxygen ⇌ NH4(+) + hydrogen peroxide + 1-methylimidazole-4-acetaldehyde in the intracellular. N-Methylhistamine:oxygen oxidoreductase (deaminating) (copper-containing) (EC 1.4.3.4), encoded by TBMG_03213.
- ATP + 5-phosphoribosyl diphosphate ⇌ diphosphate(3-) + 1-(5-phospho-D-ribosyl)-ATP in the intracellular. 1-(5-phospho-D-ribosyl)-ATP:diphosphate phospho-alpha-D-ribosyl-transferase (EC 2.4.2.17), encoded by TBMG_01859 or MetaCyc_GH8E_1931_MONOMER.
- H(+) + diphosphate(3-) + 1-(5-phosphoribosyl)-5'-AMP ⇌ 1-(5-phospho-D-ribosyl)-ATP + H2O in the intracellular. Phosphoribosyl-ATP pyrophosphohydrolase (EC 3.6.1.31), encoded by TBMG_01858 or MetaCyc_GH8E_1930_MONOMER.
- 3-(imidazol-4-yl)-2-oxopropyl phosphate(2-) + L-glutamate ⇌ L-histidinol phosphate(1-) + 2-oxoglutarate in the intracellular. 5-Amino-2-oxopentanoate:2-oxoglutarate aminotransferase (EC 2.6.1.9), encoded by TBMG_01749 or TBMG_02394 or TBMG_03819 or MetaCyc_GH8E_2478_MONOMER.
- L-histidinol(1+) + phosphate ⇌ L-histidinol phosphate(1-) + H2O in the intracellular. L-Histidinol-phosphate phosphohydrolase (EC 3.1.3.15), encoded by TBMG_03180 or MetaCyc_GH8E_2477_MONOMER.
- 3-(imidazol-4-yl)-2-oxopropyl phosphate(2-) + H2O ⇌ D-erythro-1-(imidazol-4-yl)glycerol 3-phosphate(2-) in the intracellular. D-erythro-1-(Imidazol-4-yl)glycerol 3-phosphate hydro-lyase (EC 4.2.1.19), encoded by TBMG_02393 or MetaCyc_GH8E_2477_MONOMER.
- H(+) + D-erythro-1-(imidazol-4-yl)glycerol 3-phosphate(2-) + 5-amino-1-(5-phospho-D-ribosyl)imidazole-4-carboxamide(2-) + L-glutamate ⇌ 5-[(5-phospho-1-deoxy-D-ribulos-1-ylimino)methylamino]-1-(5-phospho-D-ribosyl)imidazole-4-carboxamide + L-glutamine zwitterion in the intracellular. R04558 (EC 2.4.2.-, 4.1.3.-), encoded by TBMG_02389 or TBMG_02392 or MetaCyc_GH8E_2473_MONOMER or MetaCyc_GH8E_2476_MONOMER.
- 1-(5-phospho-D-ribosyl)-5-[(5-phospho-D-ribosylamino)methylideneamino]imidazole-4-carboxamide(4-) ⇌ 5-[(5-phospho-1-deoxy-D-ribulos-1-ylimino)methylamino]-1-(5-phospho-D-ribosyl)imidazole-4-carboxamide in the intracellular. N-(5'-Phospho-D-ribosylformimino)-5-amino-1- (5''-phospho-D-ribosyl)-4-imidazolecarboxamide ketol-isomerase (EC 5.3.1.16), encoded by TBMG_02391 or MetaCyc_GH8E_2475_MONOMER.
- 1-(5-phospho-D-ribosyl)-5-[(5-phospho-D-ribosylamino)methylideneamino]imidazole-4-carboxamide(4-) ⇌ 1-(5-phosphoribosyl)-5'-AMP + H2O in the intracellular. 1-(5-phospho-D-ribosyl)-AMP 1,6-hydrolase (EC 3.5.4.19), encoded by TBMG_02388 or MetaCyc_GH8E_2472_MONOMER.
- H(+) + S-adenosyl-L-homocysteine + N(pros)-methyl-L-histidine ⇌ L-histidine zwitterion + S-adenosyl-L-methionine in the intracellular. S-adenosyl-L-methionine:L-histidine N-methyltransferase (EC 2.1.1.-), encoded by TBMG_00090 or TBMG_00188 or TBMG_00528 or TBMG_01284 or TBMG_02482 or TBMG_03109 or TBMG_03311 or TBMG_03371.
- H2O + L-histidinal + NAD(+) ⇌ 2 H(+) + NADH(2-) + L-histidine zwitterion in the intracellular. L-histidinal:NAD+ oxidoreductase (EC 1.1.1.23), encoded by TBMG_02395 or MetaCyc_GH8E_2479_MONOMER.
- 2 H(+) + NADH(2-) + imidazole-4-acetate ⇌ imidazole-4-acetaldehyde + H2O + NAD(+) in the intracellular. Imidazole acetaldehyde:NAD+ oxidoreductase (EC 1.2.1.3), encoded by TBMG_00148 or TBMG_00224 or TBMG_00460 or TBMG_00783 or TBMG_03341.
- H(+) + NADH(2-) + L-histidinal ⇌ L-histidinol(1+) + NAD(+) in the intracellular. L-Histidinol:NAD+ oxidoreductase (EC 1.1.1.23), encoded by TBMG_02395 or MetaCyc_GH8E_2479_MONOMER.

Subsystem: Histidine metabolism